# De Novo Triacylglycerol Biosynthesis TG(20:4(5Z,8Z,11Z,14Z)/18:2(9Z,12Z)/22:5(7Z,10Z,13Z,16Z,19Z)) (SMP0151031, PW152700)

Organism: Bos taurus
Category: Metabolite Pathway / Metabolic
Propagated by homology from SMP0016142

## Reactions among these elements
1. Dihydroxyacetone phosphate + NADH => Glycerol 3-phosphate + NAD; catalyst: Glycerol-3-phosphate dehydrogenase [NAD(+)], cytoplasmic (GPD1)
2. Arachidonyl-CoA + Glycerol 3-phosphate => Coenzyme A + LysoPA(20:4(5Z,8Z,11Z,14Z)/0:0); catalyst: Glycerol-3-phosphate acyltransferase (GNPAT)
3. LysoPA(20:4(5Z,8Z,11Z,14Z)/0:0) + Linoleoyl-CoA => Coenzyme A + PA(20:4(5Z,8Z,11Z,14Z)/18:2(9Z,12Z)); catalyst: 1-Acyl-sn-glycerol-3-phosphate acyltransferase
4. PA(20:4(5Z,8Z,11Z,14Z)/18:2(9Z,12Z)) + Water => DG(20:4(5Z,8Z,11Z,14Z)/18:2(9Z,12Z)/0:0) + Phosphate; catalyst: Phosphatidate phosphatase
5. DG(20:4(5Z,8Z,11Z,14Z)/18:2(9Z,12Z)/0:0) + Clupanodonoyl-CoA => TG(20:4(5Z,8Z,11Z,14Z)/18:2(9Z,12Z)/22:5(7Z,10Z,13Z,16Z,19Z))[iso6] + Coenzyme A; catalyst: Diacylglycerol O-acyltransferase

## Proteins
Glycerol-3-phosphate dehydrogenase [NAD(+)], cytoplasmic (GPD1, Q5EA88)

## Metabolites
Arachidonyl-CoA; Clupanodonoyl-CoA; Coenzyme A; DG(20:4(5Z,8Z,11Z,14Z)/18:2(9Z,12Z)/0:0); Dihydroxyacetone phosphate; Glycerol 3-phosphate; Hydrogen Ion; Linoleoyl-CoA; LysoPA(20:4(5Z,8Z,11Z,14Z)/0:0); NAD; NADH; PA(20:4(5Z,8Z,11Z,14Z)/18:2(9Z,12Z)); Phosphate; TG(20:4(5Z,8Z,11Z,14Z)/18:2(9Z,12Z)/22:5(7Z,10Z,13Z,16Z,19Z))[iso6]; Water

## Description
A triglyceride (TG, triacylglycerol, TAG, or triacylglyceride) is an ester derived from glycerol and three fatty acids. Triglycerides are the main constituents of body fat in humans and other animals, as well as vegetable fat. They are also present in the blood to enable the bidirectional transference of adipose fat and blood glucose from the liver, and are a major component of human skin oils. (Wikipedia) De novo biosynthesis of triglycerides is also known as the phosphatidic acid pathway, and it is mainly associated with the liver and adipose tissue. All membrane-localized enzymes are coloured dark green in the image. First, dihydroxyacetone phosphate (or glycerone phosphate) from glycolysis is used by the cytosolic enzyme glycerol-3-phosphate dehydrogenase [NAD(+)] to synthesize sn-glycerol 3-phosphate. Second, the mitochondrial outer membrane enzyme glycerol-3-phosphate acyltransferase esterifies an acyl-group to the sn-1 position of sn-glycerol 3-phosphate to form 1-acyl-sn-glycerol 3-phosphate (lysophosphatidic acid or LPA). The next three steps are localized to the endoplasmic reticulum membrane. The enzyme 1-acyl-sn-glycerol-3-phosphate acyltransferase converts LPA into phosphatidic acid (1,2-diacyl-sn-glycerol 3-phosphate) by esterifying an acyl-group to the sn-2 position of the glycerol backbone. Next, magnesium-dependent phosphatidate phosphatase catalyzes the conversion of phosphatidic acid into diacylglycerol. Last, the enzyme diacylglycerol O-acyltransferase synthesizes triacylglycerol from diacylglycerol and a fatty acyl-CoA.

## References
PMID 16305752, PMID 16276094, PMID 11860120, PMID 19393038, PMID 11827942, PMID 12077321